Cardiolipin Biosynthesis CL(12:0/15:0/15:1(9Z)/22:1(9Z)) (PW006849)

Organism: Saccharomyces cerevisiae S288C
Source: YMDB

Reactions of these enzymes among the pathway's metabolites:
1. PA(12:0/15:0) + Hydrogen Ion + Cytidine triphosphate => Pyrophosphate + CDP-DG(12:0/15:0); enzyme: Phosphatidate cytidylyltransferase (CDS1), Phosphatidate cytidylyltransferase, mitochondrial (TAM41)
2. CDP-DG(12:0/15:0) + Glycerol 3-phosphate => PGP(16:0/16:0) + Hydrogen Ion + Cytidine monophosphate; enzyme: CDP-diacylglycerol--glycerol-3-phosphate 3-phosphatidyltransferase (PGS1)
3. PGP(16:0/16:0) + water => phosphate + PG(16:0/16:0); enzyme: Phosphatidylglycerophosphatase GEP4, mitochondrial (GEP4)
4. PG(16:0/16:0) + CDP-DG(15:1(9Z)/22:1(9Z)) => Cytidine monophosphate + Hydrogen Ion + CL(12:0/15:0/15:1(9Z)/22:1(9Z)); enzyme: Cardiolipin synthase (CRD1)
5. CL(12:0/15:0/15:1(9Z)/22:1(9Z)) => 1-MLCL(0:0/12:0/15:0/15:1(9Z)); enzyme: Cld1p (N1P9W4)
6. 2-MLCL(12:0/15:0/15:1(9Z)/0:0) => CL(12:0/15:0/15:1(9Z)/22:1(9Z)); enzyme: Taz1p (N1NWI7)

Proteins:
Probable 1-acyl-sn-glycerol-3-phosphate acyltransferase (SLC1, YDL052C, P33333); Glycerol-3-phosphate O-acyltransferase 1 (GPT1, YBL011W, P32784); Glycerol-3-phosphate O-acyltransferase 2 (GPT2, YKR067W, P36148); Lysophospholipid acyltransferase (ALE1, YOR175C, Q08548); CDP-diacylglycerol--glycerol-3-phosphate 3-phosphatidyltransferase (PGS1, YCL004W, P25578); Phosphatidate cytidylyltransferase (CDS1, YBR029C, P38221); Cardiolipin synthase (CRD1, YDL142C, Q07560); Lipase 5 (TGL5, YOR081C, Q12043); Lipase 4 (TGL4, YKR089C, P36165); Phosphatidylglycerophosphatase GEP4, mitochondrial (GEP4, YHR100C, P38812); Taz1p (N1NWI7); Cld1p (N1P9W4); Mitochondrial distribution and morphology protein 35 (MDM35, YKL053C-A, O60200); Mitochondrial distribution and morphology protein 10 (MDM10, YAL010C, P18409); Maintenance of mitochondrial morphology protein 1 (MMM1, YLL006W, P41800); Mitochondrial distribution and morphology protein 34 (MDM34, YGL219C, P53083); Phosphatidate cytidylyltransferase, mitochondrial (TAM41, YGR046W, P53230); Protein UPS1, mitochondrial (UPS1, YLR193C, Q05776); Lysophosphatidic acid:oleoyl-CoA acyltransferase 1 (LOA1, YPR139C, Q06508); Mitochondrial distribution and morphology protein 12 (MDM12, YOL009C, Q92328)

Metabolites:
Coenzyme A; Glycerol 3-phosphate; Pyrophosphate; LPA(16:0/0:0); Cytidine triphosphate; Palmityl-CoA; Dihydroxyacetone phosphate; Cytidine monophosphate; NADPH; NADP; hexadec-2-enoyl-CoA; palmitoyl-CoA; hydron; water; phosphate; PA(16:0/16:1(9Z)); CL(12:0/15:0/15:1(9Z)/22:1(9Z)); 1-MLCL(0:0/12:0/15:0/15:1(9Z)); 2-MLCL(12:0/15:0/15:1(9Z)/0:0); CDP-DG(12:0/15:0); CDP-DG(15:1(9Z)/22:1(9Z)); PA(12:0/15:0); PGP(16:0/16:0); PG(16:0/16:0); Glycerone phosphate